Steroid degradation in Mycobacterium marinum
Subsystem of 1781.90 (emmamglass/ProbioticsAndWomensHealth), a genome-scale metabolic model of Mycobacterium marinum. It holds 7 reactions and 25 genes.
The model file names no subsystems; reactions are grouped by the subsystem or pathway that their identifiers have in BiGG, VMH, KEGG or MetaCyc, so a group may be only a fragment of its pathway.
Gene identifiers with a prefix, such as mpa:MAP_2377, appear to be sequence matches in KEGG and can belong to other species.

1. Androsta-1,4-Diene-3,17-Dione,Nadh:Oxygen Oxidoreductase (9Alpha-Hydroxylating), EC 1.14.13.142
   1,4-Androstadiene-3,17-dione + NADH + O2 + H+ -> 9alpha-Hydroxyandrosta-1,4-diene-3,17-dione + H2O + NAD  (cytosol)
   Genes: mpa:MAP_2377 or mxe:MYXE_09820 or mmi:MMAR_1935 or mmae:MMARE11_48810 or mmi:MMAR_5015 or mmc:Mmcs_3712

2. Cholesterol:oxygen oxidoreductase, EC 1.1.3.6
   O2 + Cholesterol -> Cholestenone + H2O2  (cytosol)
   Genes: mul:MUL_0903 or mmi:MMAR_3824

3. Cholesterol:Nad+ 3-Oxidoreductase, EC 1.1.1.145, 5.3.3.1
   NAD + Cholesterol <-> NADH + H+ + Cholestenone  (cytosol)
   Genes: kbs:EPA93_33540 or mmi:MMAR_4359

4. 3-Hydroxy-9,10-Secoandrosta-1,3,5(10)-Triene-9,17-Dione,Fmnh2:Oxygen Oxidoreductase, EC 1.14.14.12
   3-HSA + O2 + FMNH2 -> H2O + FMN + 3,4-Dihydroxy-9,10-secoandrosta-1,3,5(10)-triene-9,17-dione  (cytosol)
   Genes: mmi:MMAR_5062 or psea:WY02_09245 or salj:SMD11_0294 or ssyi:EKG83_18725 or mgo:AFA91_20495 or mmi:MMAR_3433 or mmi:MMAR_5065

5. 3,4-Dihydroxy-9,10-Secoandrosta-1,3,5(10)-Triene-9,17-Dione:Oxygen 4,5-Oxidoreductase (Decyclizing), EC 1.13.11.25
   3,4-Dihydroxy-9,10-secoandrosta-1,3,5(10)-triene-9,17-dione + O2 -> 3-Hydroxy-5,9,17-trioxo-4,5:9,10-disecoandrosta-1(10),2-dien-4-oate + H+  (cytosol)
   Genes: mul:MUL_4139

6. 4,5:9,10-Diseco-3-Hydroxy-5,9,17-Trioxoandrosta-1(10),2-Diene-4-Oate Hydrolase ( (2Z,4Z)-2-Hydroxyhexa-2,4-Dienoate-Forming), EC 3.7.1.17
   H2O + 3-Hydroxy-5,9,17-trioxo-4,5:9,10-disecoandrosta-1(10),2-dien-4-oate -> 3-[(3aS,4S,7aS)-7a-methyl-1,5-dioxo-octahydro-1H-inden-4-yl]propanoate + (2Z,4Z)-2-hydroxyhexa-2,4-dienoate + H+  (cytosol)
   Genes: mmi:MMAR_1502 or mmi:MMAR_5064 or swi:Swit_1827

7. 5-androstene-3,17-dione delta5-delta4-isomerase, EC 5.3.3.1
   5-Androstene-3,17-dione <-> Androstenedione  (cytosol)
   Genes: mmi:MMAR_5010 or mmi:MMAR_4937 or msa:Mycsm_05758 or mul:MUL_0195

Genes: mpa:MAP_2377, mxe:MYXE_09820, mmi:MMAR_1935, mmae:MMARE11_48810, mmi:MMAR_5015, mmc:Mmcs_3712, mul:MUL_0903, mmi:MMAR_3824, mul:MUL_4139, mmi:MMAR_5062, psea:WY02_09245, salj:SMD11_0294, ssyi:EKG83_18725, mgo:AFA91_20495, mmi:MMAR_3433, mmi:MMAR_5065, mmi:MMAR_1502, mmi:MMAR_5064, swi:Swit_1827, mmi:MMAR_5010, mmi:MMAR_4937, msa:Mycsm_05758, mul:MUL_0195, kbs:EPA93_33540, mmi:MMAR_4359